Metabolic pathways - Ruminococcus gauvreauii (part 3 of 5)
KEGG pathway rgv01100
Organism: Ruminococcus gauvreauii (Prokaryotes > Bacteria > Clostridia > Ruminococcus)
Genes are placed on KEGG's reference pathway by orthology. The organism may not use every step.

[Tryptophan biosynthesis, chorismate => tryptophan (module M00023, partly present)]
(5) Indoleglycerol phosphate <=> L-Tryptophan. L-Serine + Indoleglycerol phosphate <=> L-Tryptophan + D-Glyceraldehyde 3-phosphate + H2O (R02722, EC 4.2.1.20). Catalysed by tryptophan synthase alpha chain: trpA (NQ502_16125); tryptophan synthase beta chain: trpB (NQ502_16120); tryptophan synthase beta chain: NQ502_05835.

[Cobalamin biosynthesis, cobyrinate a,c-diamide => cobalamin (module M00122, partly present)]
(1) Cob(II)yrinate a,c diamide <=> Adenosyl cobyrinate a,c diamide. 2 ATP + 2 Cob(II)yrinate a,c diamide + [Reduced NADPH---hemoprotein reductase] <=> 2 Triphosphate + 2 Adenosyl cobyrinate a,c diamide + [Oxidized NADPH---hemoprotein reductase] (R12184, EC 2.5.1.17). Catalysed by cob(I)alamin adenosyltransferase: NQ502_09400.
(2) Adenosyl cobyrinate a,c diamide <=> Adenosyl cobyrinate hexaamide. Adenosyl cobyrinate a,c diamide + 4 L-Glutamine + 4 ATP + 4 H2O <=> Adenosyl cobyrinate hexaamide + 4 L-Glutamate + 4 Orthophosphate + 4 ADP (R05225, EC 6.3.5.10). Catalysed by adenosylcobyric acid synthase: NQ502_01335.
(3) Adenosyl cobyrinate hexaamide <=> Adenosyl cobinamide. ATP + Adenosyl cobyrinate hexaamide + (R)-1-Aminopropan-2-ol <=> ADP + Orthophosphate + Adenosyl cobinamide (R07302, EC 6.3.1.10). Catalysed by adenosylcobinamide-phosphate synthase: cbiB (NQ502_01345).
(4) Adenosyl cobinamide <=> Adenosyl cobinamide phosphate. Reaction R05221 or R06558. No gene is listed for this step.
* Alternative to steps 3-4: Adenosyl cobyrinate hexaamide <=> Adenosyl cobinamide phosphate. Adenosyl cobyrinate hexaamide + D-1-Aminopropan-2-ol O-phosphate + ATP <=> Adenosyl cobinamide phosphate + ADP + Orthophosphate (R06529, EC 6.3.1.10). Catalysed by adenosylcobinamide-phosphate synthase: cbiB.
(5) Adenosyl cobinamide phosphate <=> Adenosine-GDP-cobinamide. Reaction R05222. No gene is listed for this step.
(6) New starting compound: Dimethylbenzimidazole <=> N1-(5-Phospho-alpha-D-ribosyl)-5,6-dimethylbenzimidazole. Nicotinate D-ribonucleotide + Dimethylbenzimidazole <=> Nicotinate + N1-(5-Phospho-alpha-D-ribosyl)-5,6-dimethylbenzimidazole + H+ (R04148, EC 2.4.2.21). Catalysed by nicotinate-nucleotide--dimethylbenzimidazole phosphoribosyltransferase: cobT (NQ502_01370).
(7) N1-(5-Phospho-alpha-D-ribosyl)-5,6-dimethylbenzimidazole <=> alpha-Ribazole. Reaction R04594. No gene is listed for this step.
(8) Adenosine-GDP-cobinamide + alpha-Ribazole <=> Cobamide coenzyme. Reaction R05223. No gene is listed for this step.

[Guanine ribonucleotide biosynthesis, IMP => GDP,GTP (module M00050, partly present)]
(1) IMP <=> Xanthosine 5'-phosphate. IMP + NAD+ + H2O <=> Xanthosine 5'-phosphate + NADH + H+ (R01130, EC 1.1.1.205). Catalysed by IMP dehydrogenase: guaB (NQ502_16300).
(2) Xanthosine 5'-phosphate <=> GMP. ATP + Xanthosine 5'-phosphate + Ammonia <=> AMP + Diphosphate + GMP (R01230, EC 6.3.5.2). Catalysed by GMP synthase (glutamine-hydrolysing): guaA (NQ502_07300), guaA (NQ502_07505). Alternatively: ATP + Xanthosine 5'-phosphate + L-Glutamine + H2O <=> AMP + Diphosphate + GMP + L-Glutamate (R01231, EC 6.3.5.2). Catalysed by GMP synthase (glutamine-hydrolysing): guaA.
(3) GMP <=> GDP. ATP + GMP <=> ADP + GDP (R00332, EC 2.7.4.8). Catalysed by guanylate kinase: gmk (NQ502_00265).
(4) GDP <=> GTP. Reaction R00330. No gene is listed for this step.

[NAD biosynthesis, aspartate => quinolinate => NAD (module M00115, partly present)]
(1) L-Aspartate <=> Iminoaspartate. L-Aspartate + Oxygen <=> Iminoaspartate + Hydrogen peroxide (R00481, EC 1.4.3.16). Catalysed by L-aspartate oxidase: NQ502_03130.
(2) Iminoaspartate <=> Quinolinate. Quinolinate + 2 H2O + Orthophosphate <=> Iminoaspartate + Glycerone phosphate (R04292, EC 2.5.1.72). Catalysed by quinolinate synthase: nadA (NQ502_03135).
(3) Quinolinate <=> Nicotinate D-ribonucleotide. Nicotinate D-ribonucleotide + Diphosphate + CO2 <=> Quinolinate + 5-Phospho-alpha-D-ribose 1-diphosphate (R03348, EC 2.4.2.19). Catalysed by nicotinate-nucleotide pyrophosphorylase (carboxylating): nadC (NQ502_03125).
(4) Nicotinate D-ribonucleotide <=> Deamino-NAD+. Reaction R03005. No gene is listed for this step.
(5) Deamino-NAD+ <=> NAD+. ATP + Deamino-NAD+ + L-Glutamine + H2O <=> AMP + Diphosphate + NAD+ + L-Glutamate (R00257, EC 6.3.5.1). Catalysed by NAD+ synthase (glutamine-hydrolysing): NQ502_04445.

[Fatty acid biosynthesis, initiation (module M00082, partly present)]
(1) Acetyl-CoA <=> Malonyl-CoA. ATP + Acetyl-CoA + HCO3- <=> ADP + Orthophosphate + Malonyl-CoA (R00742, EC 6.4.1.2). Catalysed by acetyl-CoA carboxylase, biotin carboxylase subunit: NQ502_11710; acetyl-CoA carboxylase biotin carboxyl carrier protein: accB (NQ502_11700).
(2) Malonyl-CoA <=> Malonyl-[acyl-carrier protein]. Malonyl-CoA + Acyl-carrier protein <=> CoA + Malonyl-[acyl-carrier protein] (R01626, EC 2.3.1.39). Catalysed by [acyl-carrier-protein] S-malonyltransferase: fabD (NQ502_11685).
(3) From the substrate of step 1: Acetyl-CoA <=> Acetyl-[acyl-carrier protein]. Reaction R01624. No gene is listed for this step.
(4) Acetyl-[acyl-carrier protein] + Malonyl-[acyl-carrier protein] <=> Acetoacetyl-[acp]. Reaction R04355 (fabF), as in step 1 of module M00083.
* Alternative to steps 3-4: Acetyl-CoA + Malonyl-[acyl-carrier protein] <=> Acetoacetyl-[acp]. Acetyl-CoA + Malonyl-[acyl-carrier protein] <=> Acetoacetyl-[acp] + CoA + CO2 (R10707, EC 2.3.1.180). Catalysed by 3-oxoacyl-[acyl-carrier-protein] synthase III: NQ502_11670.

[Adenine ribonucleotide degradation, AMP => Urate (module M00958, partly present)]
(1) AMP <=> IMP. Reaction R00181. No gene is listed for this step.
(2) IMP <=> Inosine. IMP + H2O <=> Inosine + Orthophosphate (R01126, EC 3.1.3.5). Catalysed by 5'-nucleotidase: NQ502_17815.
(3) From the substrate of step 1: AMP <=> Adenosine. AMP + H2O <=> Adenosine + Orthophosphate (R00183, EC 3.1.3.5). Catalysed by 5'-nucleotidase: NQ502_17815.
(4) Adenosine <=> Inosine. Adenosine + H2O <=> Inosine + Ammonia (R01560, EC 3.5.4.4). Catalysed by adenosine deaminase: add (NQ502_17410).
(5) Inosine <=> Hypoxanthine. Inosine + Orthophosphate <=> Hypoxanthine + alpha-D-Ribose 1-phosphate (R01863, EC 2.4.2.1). Catalysed by purine-nucleoside phosphorylase: NQ502_16400.
(6) Hypoxanthine <=> Xanthine. Reaction R01768 or R01769. No gene is listed for this step.
(7) Xanthine <=> Urate. Reaction R02103 or R02107. No gene is listed for this step.

[CDP-Abe biosynthesis, Glc-1P => CDP-Abe (module M01030, partly present)]
(1) D-Glucose 1-phosphate <=> CDP-glucose. CTP + D-Glucose 1-phosphate <=> Diphosphate + CDP-glucose (R00956, EC 2.7.7.33). Catalysed by glucose-1-phosphate cytidylyltransferase: rfbF (NQ502_08000).
(2) CDP-glucose <=> CDP-4-dehydro-6-deoxy-D-glucose. CDP-glucose <=> CDP-4-dehydro-6-deoxy-D-glucose + H2O (R02426, EC 4.2.1.45). Catalysed by CDP-glucose 4,6-dehydratase: rfbG (NQ502_07995).
(3) CDP-4-dehydro-6-deoxy-D-glucose <=> CDP-4-dehydro-3,6-dideoxy-D-glucose. CDP-4-dehydro-3,6-dideoxy-D-glucose + NAD+ + H2O <=> CDP-4-dehydro-6-deoxy-D-glucose + NADH + H+ (R03391, EC 1.17.1.1). Catalysed by CDP-4-dehydro-6-deoxyglucose reductase, E1: rfbH (NQ502_07990). Alternatively: CDP-4-dehydro-3,6-dideoxy-D-glucose + NADP+ + H2O <=> CDP-4-dehydro-6-deoxy-D-glucose + NADPH + H+ (R03392, EC 1.17.1.1). Catalysed by CDP-4-dehydro-6-deoxyglucose reductase, E1: rfbH.
(4) CDP-4-dehydro-3,6-dideoxy-D-glucose <=> CDP-abequose. Reaction R08711. No gene is listed for this step.

[C10-C20 isoprenoid biosynthesis, bacteria (module M00364, partly present)]
(1) Dimethylallyl diphosphate + Isopentenyl diphosphate <=> Geranyl diphosphate. Dimethylallyl diphosphate + Isopentenyl diphosphate <=> Diphosphate + Geranyl diphosphate (R01658, EC 2.5.1.1). Catalysed by geranylgeranyl diphosphate synthase, type II: NQ502_02085.
(2) Geranyl diphosphate + Isopentenyl diphosphate <=> trans,trans-Farnesyl diphosphate. Geranyl diphosphate + Isopentenyl diphosphate <=> Diphosphate + trans,trans-Farnesyl diphosphate (R02003, EC 2.5.1.10). Catalysed by geranylgeranyl diphosphate synthase, type II: NQ502_02085.
(3) trans,trans-Farnesyl diphosphate + Isopentenyl diphosphate <=> Geranylgeranyl diphosphate. trans,trans-Farnesyl diphosphate + Isopentenyl diphosphate <=> Diphosphate + Geranylgeranyl diphosphate (R02061, EC 2.5.1.29). Catalysed by geranylgeranyl diphosphate synthase, type II: NQ502_02085.

[Adenine ribonucleotide biosynthesis, IMP => ADP,ATP (module M00049, partly present)]
(1) IMP <=> N6-(1,2-Dicarboxyethyl)-AMP. GTP + IMP + L-Aspartate <=> GDP + Orthophosphate + N6-(1,2-Dicarboxyethyl)-AMP (R01135, EC 6.3.4.4). Catalysed by adenylosuccinate synthase: NQ502_16545.
(2) N6-(1,2-Dicarboxyethyl)-AMP <=> AMP. N6-(1,2-Dicarboxyethyl)-AMP <=> Fumarate + AMP (R01083, EC 4.3.2.2). Catalysed by adenylosuccinate lyase: purB.
(3) AMP <=> ADP. ATP + AMP <=> 2 ADP (R00127, EC 2.7.4.3). Catalysed by adenylate kinase: NQ502_04125.
(4) ADP <=> ATP. Reaction R00331. No gene is listed for this step.

[Pyrimidine ribonucleotide biosynthesis, UMP => UDP/UTP,CDP/CTP (module M00052, partly present)]
(1) UMP <=> UDP. ATP + UMP <=> ADP + UDP (R00158, EC 2.7.4.22). Catalysed by uridylate kinase: pyrH (NQ502_02875).
(2) UDP <=> UTP. Reaction R00156. No gene is listed for this step.
(3) UTP <=> CTP. ATP + UTP + Ammonia <=> ADP + Orthophosphate + CTP (R00571, EC 6.3.4.2). Catalysed by CTP synthase: NQ502_12215. Alternatively: ATP + UTP + L-Glutamine + H2O <=> ADP + Orthophosphate + CTP + L-Glutamate (R00573, EC 6.3.4.2). Catalysed by CTP synthase: NQ502_12215.
(4) CTP <=> CDP. Reaction R00570. No gene is listed for this step.

[Isoleucine biosynthesis, pyruvate => 2-oxobutanoate (module M00535, partly present)]
(1) Pyruvate <=> (R)-2-Methylmalate. Reaction R07399. No gene is listed for this step.
(2) (R)-2-Methylmalate <=> 2-Methylmaleate. (R)-2-Methylmalate <=> 2-Methylmaleate + H2O (R03896, EC 4.2.1.35). Catalysed by 3-isopropylmalate/(R)-2-methylmalate dehydratase large subunit: leuC; 3-isopropylmalate/(R)-2-methylmalate dehydratase small subunit: leuD.
(3) 2-Methylmaleate <=> D-erythro-3-Methylmalate. 2-Methylmaleate + H2O <=> D-erythro-3-Methylmalate (R03898, EC 4.2.1.35). Catalysed by 3-isopropylmalate/(R)-2-methylmalate dehydratase large subunit: leuC; 3-isopropylmalate/(R)-2-methylmalate dehydratase small subunit: leuD.
(4) D-erythro-3-Methylmalate <=> 2-Oxobutanoate. 2-Oxobutanoate + CO2 + NADH + H+ <=> D-erythro-3-Methylmalate + NAD+ (R00994, EC 1.1.1.85). Catalysed by 3-isopropylmalate dehydrogenase: leuB.

[Cysteine biosynthesis, methionine => cysteine (module M00609, partly present)]
(1) L-Methionine <=> S-Adenosyl-L-methionine. Orthophosphate + Diphosphate + S-Adenosyl-L-methionine <=> ATP + L-Methionine + H2O (R00177, EC 2.5.1.6). Catalysed by S-adenosylmethionine synthetase: metK (NQ502_08640).
(2) S-Adenosyl-L-methionine <=> S-Adenosyl-L-homocysteine. Reaction R10404. No gene is listed for this step.
(3) S-Adenosyl-L-homocysteine <=> S-Ribosyl-L-homocysteine. S-Adenosyl-L-homocysteine + H2O <=> S-Ribosyl-L-homocysteine + Adenine (R00194, EC 3.2.2.9). Catalysed by adenosylhomocysteine nucleosidase: NQ502_06510.
(4) S-Ribosyl-L-homocysteine <=> L-Homocysteine. S-Ribosyl-L-homocysteine <=> (S)-4,5-Dihydroxypentane-2,3-dione + L-Homocysteine (R01291, EC 4.4.1.21). Catalysed by S-ribosylhomocysteine lyase: NQ502_02945.
(5) L-Homocysteine <=> L-Cystathionine. Reaction R10305. No gene is listed for this step.
(6) L-Cystathionine <=> L-Cysteine. Reaction R01001. No gene is listed for this step.

[Serine biosynthesis, glycerate-3P => serine (module M00020, partly present)]
(1) 3-Phospho-D-glycerate <=> 3-Phosphonooxypyruvate. 3-Phospho-D-glycerate + NAD+ <=> 3-Phosphonooxypyruvate + NADH + H+ (R01513, EC 1.1.1.95). Catalysed by D-3-phosphoglycerate dehydrogenase / 2-oxoglutarate reductase: NQ502_18070.
(2) 3-Phosphonooxypyruvate <=> O-Phospho-L-serine. O-Phospho-L-serine + 2-Oxoglutarate <=> 3-Phosphonooxypyruvate + L-Glutamate (R04173, EC 2.6.1.52). Catalysed by phosphoserine aminotransferase: serC (NQ502_18065).
(3) O-Phospho-L-serine <=> L-Serine. Reaction R00582. No gene is listed for this step.

[Polyamine biosynthesis, arginine => agmatine => putrescine => spermidine (module M00133, partly present)]
(1) L-Arginine <=> Agmatine. L-Arginine <=> Agmatine + CO2 (R00566, EC 4.1.1.19). Catalysed by arginine decarboxylase: NQ502_02440, NQ502_03665.
(2) Agmatine <=> Putrescine. Reaction R01157. No gene is listed for this step.
(3) New starting compound: S-Adenosyl-L-methionine <=> S-Adenosylmethioninamine. Reaction R00178. No gene is listed for this step.
(4) S-Adenosylmethioninamine + Putrescine <=> Spermidine. S-Adenosylmethioninamine + Putrescine <=> 5'-Methylthioadenosine + Spermidine (R01920, EC 2.5.1.16). Catalysed by spermidine synthase: speE (NQ502_03660).

[Phosphatidylethanolamine (PE) biosynthesis, PA => PS => PE (module M00093, partly present)]
(1) Phosphatidate <=> CDP-diacylglycerol. Reaction R01799. No gene is listed for this step.
(2) CDP-diacylglycerol <=> Phosphatidylserine. CDP-diacylglycerol + L-Serine <=> CMP + Phosphatidylserine (R01800, EC 2.7.8.8). Catalysed by CDP-diacylglycerol---serine O-phosphatidyltransferase: NQ502_15530.
(3) Phosphatidylserine <=> Phosphatidylethanolamine. Phosphatidylserine <=> Phosphatidylethanolamine + CO2 (R02055, EC 4.1.1.65). Catalysed by phosphatidylserine decarboxylase: NQ502_15535.

[Glycogen degradation, glycogen => glucose-6P (module M00855, partly present)]
(1) Starch <=> D-Glucose 1-phosphate. Starch + Orthophosphate <=> Amylose + D-Glucose 1-phosphate (R02111, EC 2.4.1.1). Catalysed by glycogen phosphorylase: NQ502_08880; 4-alpha-glucanotransferase: malQ (NQ502_16410).
(2) D-Glucose 1-phosphate <=> D-Glucose 6-phosphate (R08639, EC 5.4.2.2). Catalysed by phosphoglucomutase: NQ502_11915.

[Guanine ribonucleotide degradation, GMP => Urate (module M00959, partly present)]
(1) GMP <=> Guanosine. GMP + H2O <=> Guanosine + Orthophosphate (R01227, EC 3.1.3.5). Catalysed by 5'-nucleotidase: NQ502_17815.
(2) Guanosine <=> Guanine. Guanosine + Orthophosphate <=> Guanine + alpha-D-Ribose 1-phosphate (R02147, EC 2.4.2.1). Catalysed by purine-nucleoside phosphorylase: NQ502_16400.
(3) Guanine <=> Xanthine. Reaction R01676. No gene is listed for this step.
(4) Xanthine <=> Urate. Reaction R02103 or R02107. No gene is listed for this step.

[Further reactions]
* Hexanoyl-CoA <=> trans-Hex-2-enoyl-CoA. Hexanoyl-CoA + FAD <=> trans-Hex-2-enoyl-CoA + FADH2 (R04751, EC 1.3.8.1). Catalysed by butyryl-CoA dehydrogenase: NQ502_18165, NQ502_18180.
* 3-Oxohexanoyl-CoA <=> Butanoyl-CoA + Acetyl-CoA. Acetyl-CoA + Butanoyl-CoA <=> CoA + 3-Oxohexanoyl-CoA (R01177, EC 2.3.1.9). Catalysed by acetyl-CoA C-acetyltransferase: NQ502_13965.
* Butanoyl-CoA <=> Crotonoyl-CoA. Butanoyl-CoA + FAD <=> FADH2 + Crotonoyl-CoA (R01175, EC 1.3.8.1). Catalysed by butyryl-CoA dehydrogenase: NQ502_18165, NQ502_18180.
* Crotonoyl-CoA <=> (S)-3-Hydroxybutanoyl-CoA. (S)-3-Hydroxybutanoyl-CoA <=> Crotonoyl-CoA + H2O (R03026, EC 4.2.1.150). Catalysed by short-chain-enoyl-CoA hydratase: NQ502_18205.
* Acetoacetyl-CoA <=> Acetyl-CoA. 2 Acetyl-CoA <=> CoA + Acetoacetyl-CoA (R00238, EC 2.3.1.9). Catalysed by acetyl-CoA C-acetyltransferase: NQ502_13965.
* Fumarate <=> (S)-Malate. (S)-Malate <=> Fumarate + H2O (R01082, EC 4.2.1.2). Catalysed by fumarate hydratase subunit alpha: NQ502_09115; fumarate hydratase subunit beta: NQ502_09120.
* 4-Hydroxybutyryl-CoA <=> Crotonoyl-CoA. 4-Hydroxybutyryl-CoA <=> Crotonoyl-CoA + H2O (R10782, EC 4.2.1.120). Catalysed by 4-hydroxybutyryl-CoA dehydratase / vinylacetyl-CoA-Delta-isomerase: NQ502_13955, NQ502_18195.
* Acetaldehyde <=> Acetyl-CoA. Acetaldehyde + CoA + NAD+ <=> Acetyl-CoA + NADH + H+ (R00228, EC 1.2.1.10). Catalysed by acetaldehyde dehydrogenase (acetylating): NQ502_05390, NQ502_07585.
* Pyruvate <=> Phosphoenolpyruvate. ATP + Pyruvate + Orthophosphate <=> AMP + Phosphoenolpyruvate + Diphosphate (R00206, EC 2.7.9.1). Catalysed by pyruvate, orthophosphate dikinase: ppdK (NQ502_08375), ppdK (NQ502_16845).
* Pyruvate <=> Oxaloacetate. ATP + Pyruvate + HCO3- <=> ADP + Orthophosphate + Oxaloacetate (R00344, EC 6.4.1.1). Catalysed by pyruvate carboxylase: NQ502_13175, NQ502_13820.
* 2-Oxoglutarate <=> L-Glutamate. L-Glutamate + NADP+ + H2O <=> 2-Oxoglutarate + Ammonia + NADPH + H+ (R00248, EC 1.4.1.13, 1.4.1.3, 1.4.1.4). Catalysed by glutamate dehydrogenase (NAD(P)+): NQ502_08345, NQ502_12045; glutamate dehydrogenase (NADP+): gdhA (NQ502_08840); glutamate synthase (NADPH) small chain: gltA (NQ502_00135), NQ502_17405.
* GTP <=> Formamidopyrimidine nucleoside triphosphate. GTP + H2O <=> Formamidopyrimidine nucleoside triphosphate (R00428, EC 3.5.4.16). Catalysed by GTP cyclohydrolase IA: folE (NQ502_06680).
* Formamidopyrimidine nucleoside triphosphate <=> 2,5-Diaminopyrimidine nucleoside triphosphate. Formamidopyrimidine nucleoside triphosphate + H2O <=> 2,5-Diaminopyrimidine nucleoside triphosphate + Formate (R05046, EC 3.5.4.16). Catalysed by GTP cyclohydrolase IA: folE.
* 2,5-Diaminopyrimidine nucleoside triphosphate <=> 2,5-Diamino-6-(5'-triphosphoryl-3',4'-trihydroxy-2'-oxopentyl)-amino-4-oxopyrimidine (R05048, EC 3.5.4.16). Catalysed by GTP cyclohydrolase IA: folE.
* 2,5-Diamino-6-(5'-triphosphoryl-3',4'-trihydroxy-2'-oxopentyl)-amino-4-oxopyrimidine <=> 7,8-Dihydroneopterin 3'-triphosphate. 7,8-Dihydroneopterin 3'-triphosphate + H2O <=> 2,5-Diamino-6-(5'-triphosphoryl-3',4'-trihydroxy-2'-oxopentyl)-amino-4-oxopyrimidine (R04639, EC 3.5.4.16). Catalysed by GTP cyclohydrolase IA: folE.
* 7,8-Dihydroneopterin <=> 6-(Hydroxymethyl)-7,8-dihydropterin. 7,8-Dihydroneopterin <=> Glycolaldehyde + 6-(Hydroxymethyl)-7,8-dihydropterin (R03504, EC 4.1.2.25). Catalysed by dihydroneopterin aldolase / 2-amino-4-hydroxy-6-hydroxymethyldihydropteridine diphosphokinase: folK (NQ502_06665).
* 6-(Hydroxymethyl)-7,8-dihydropterin <=> 6-Hydroxymethyl-7,8-dihydropterin diphosphate. ATP + 6-(Hydroxymethyl)-7,8-dihydropterin <=> AMP + 6-Hydroxymethyl-7,8-dihydropterin diphosphate (R03503, EC 2.7.6.3). Catalysed by dihydroneopterin aldolase / 2-amino-4-hydroxy-6-hydroxymethyldihydropteridine diphosphokinase: folK.
* 6-(Hydroxymethyl)-7,8-dihydropterin <=> Dihydropteroate. 6-(Hydroxymethyl)-7,8-dihydropterin + 4-Aminobenzoate <=> Dihydropteroate + H2O (R03066, EC 2.5.1.15). Catalysed by dihydropteroate synthase: folP (NQ502_06670).
* 6-Hydroxymethyl-7,8-dihydropterin diphosphate <=> Dihydropteroate. 6-Hydroxymethyl-7,8-dihydropterin diphosphate + 4-Aminobenzoate <=> Diphosphate + Dihydropteroate (R03067, EC 2.5.1.15). Catalysed by dihydropteroate synthase: folP.
* 5'-Methylthioadenosine <=> 5-Methylthio-D-ribose. 5'-Methylthioadenosine + H2O <=> Adenine + 5-Methylthio-D-ribose (R01401, EC 3.2.2.9). Catalysed by adenosylhomocysteine nucleosidase: NQ502_06510.
* Precorrin 2 <=> Precorrin 3A. S-Adenosyl-L-methionine + Precorrin 2 <=> S-Adenosyl-L-homocysteine + Precorrin 3A + H+ (R03948, EC 2.1.1.130). Catalysed by precorrin-2/cobalt-factor-2 C20-methyltransferase: cobI.
* Precorrin 3B <=> Precorrin 4. S-Adenosyl-L-methionine + Precorrin 3B <=> S-Adenosyl-L-homocysteine + Precorrin 4 (R05180, EC 2.1.1.131). Catalysed by precorrin-3B C17-methyltransferase / cobalt-factor III methyltransferase: cobJ.
* Precorrin 4 <=> Precorrin 5. S-Adenosyl-L-methionine + Precorrin 4 <=> S-Adenosyl-L-homocysteine + Precorrin 5 (R05181, EC 2.1.1.133). Catalysed by precorrin-4/cobalt-precorrin-4 C11-methyltransferase: cobM.
* Precorrin 8X <=> Hydrogenobyrinate (R05177, EC 5.4.99.61). Catalysed by precorrin-8X/cobalt-precorrin-8 methylmutase: NQ502_01330.
* Hydroxypyruvate <=> D-Glycerate. D-Glycerate + NAD+ <=> Hydroxypyruvate + NADH + H+ (R01388, EC 1.1.1.29). Catalysed by glycerate dehydrogenase: NQ502_16690, NQ502_17605.
* D-Glycerate <=> 2-Phospho-D-glycerate. D-Glycerate + ATP <=> 2-Phospho-D-glycerate + ADP (R08572, EC 2.7.1.165). Catalysed by glycerate 2-kinase: NQ502_17615.
* alpha-D-Glucose 6-phosphate <=> beta-D-Glucose 6-phosphate (R02739, EC 5.3.1.9). Catalysed by glucose-6-phosphate isomerase: NQ502_06500.
* 2-Phosphoglycolate <=> Glycolate. 2-Phosphoglycolate + H2O <=> Glycolate + Orthophosphate (R01334, EC 3.1.3.18). Catalysed by phosphoglycolate phosphatase: NQ502_09955, NQ502_15540.
* Glycolate + Oxygen <=> Glyoxylate + Hydrogen peroxide (R00475, EC 1.1.3.15). Catalysed by glycolate dehydrogenase FAD-linked subunit: NQ502_07735, NQ502_09735.
* Glycine <=> Ammonia. Glycine + Tetrahydrofolate + NAD+ <=> 5,10-Methylenetetrahydrofolate + Ammonia + CO2 + NADH + H+ (R01221, EC 1.4.1.27). Catalysed by dihydrolipoyl dehydrogenase: lpdA.
* Uridine <=> alpha-D-Ribose 1-phosphate. Uridine + Orthophosphate <=> Uracil + alpha-D-Ribose 1-phosphate (R01876, EC 2.4.2.2). Catalysed by pyrimidine-nucleoside phosphorylase: NQ502_04480.
* D-Xylulose <=> D-Xylulose 5-phosphate. ATP + D-Xylulose <=> ADP + D-Xylulose 5-phosphate (R01639, EC 2.7.1.17). Catalysed by xylulokinase: xylB (NQ502_15095).
* N-Succinyl-2-L-amino-6-oxoheptanedioate <=> N-Succinyl-LL-2,6-diaminoheptanedioate. N-Succinyl-LL-2,6-diaminoheptanedioate + 2-Oxoglutarate <=> N-Succinyl-2-L-amino-6-oxoheptanedioate + L-Glutamate (R04475, EC 2.6.1.17). Catalysed by acetylornithine/N-succinyldiaminopimelate aminotransferase: NQ502_13355.
* (3S)-3-Hydroxyadipyl-CoA <=> 3-Oxoadipyl-CoA. (3S)-3-Hydroxyadipyl-CoA + NAD+ <=> 3-Oxoadipyl-CoA + NADH + H+ (R06941, EC 1.1.1.157). Catalysed by 3-hydroxybutyryl-CoA dehydrogenase: NQ502_13930.
* Oxaloacetate + Propanoyl-CoA <=> 2-Methylcitrate. 2-Methylcitrate + CoA <=> Propanoyl-CoA + Oxaloacetate + H2O (R00931, EC 2.3.3.5). Catalysed by 2-methylcitrate synthase: NQ502_14300, NQ502_15080.
* L-Leucine <=> 4-Methyl-2-oxopentanoate. L-Leucine + 2-Oxoglutarate <=> 4-Methyl-2-oxopentanoate + L-Glutamate (R01090, EC 2.6.1.42). Catalysed by branched-chain amino acid aminotransferase: NQ502_02445.
* Oxaloacetate <=> Phosphoenolpyruvate. ATP + Oxaloacetate <=> ADP + Phosphoenolpyruvate + CO2 (R00341, EC 4.1.1.49). Catalysed by phosphoenolpyruvate carboxykinase (ATP): pckA (NQ502_18545).
* Oxaloacetate <=> L-Aspartate. L-Aspartate + 2-Oxoglutarate <=> Oxaloacetate + L-Glutamate (R00355, EC 2.6.1.1). Catalysed by aspartate aminotransferase: NQ502_18095.
* Pyruvate <=> L-Alanine. L-Alanine + 2-Oxoglutarate <=> Pyruvate + L-Glutamate (R00258, EC 2.6.1.2). Catalysed by alanine-synthesizing transaminase: NQ502_03800, NQ502_14215.
* CO2 <=> Formylmethanofuran. Formylmethanofuran + 2 Oxidized ferredoxin + H2O <=> Methanofuran + 2 Reduced ferredoxin + CO2 + 2 H+ (R03015, EC 1.2.7.12). Catalysed by formylmethanofuran dehydrogenase subunit E: NQ502_11075.
* Anthraniloyl-CoA <=> 2-Methylquinolin-4-ol. Anthraniloyl-CoA + 2 Malonyl-CoA <=> 2-Methylquinolin-4-ol + 3 CO2 + 3 CoA (R12049, EC 2.3.1.-). Catalysed by acyl carrier protein: acpP (NQ502_01675), acpP (NQ502_02175), acpP (NQ502_11675), NQ502_17805.
* Indoleglycerol phosphate <=> Indole. Indoleglycerol phosphate <=> Indole + D-Glyceraldehyde 3-phosphate (R02340, EC 4.2.1.20). Catalysed by tryptophan synthase alpha chain: trpA; tryptophan synthase beta chain: trpB; tryptophan synthase beta chain: NQ502_05835.
* D-4'-Phosphopantothenate <=> (R)-4'-Phosphopantothenoyl-L-cysteine. CTP + D-4'-Phosphopantothenate + L-Cysteine <=> CMP + Diphosphate + (R)-4'-Phosphopantothenoyl-L-cysteine (R04231, EC 6.3.2.5). Catalysed by phosphopantothenoylcysteine decarboxylase / phosphopantothenate---cysteine ligase: coaBC (NQ502_03080).
* (R)-4'-Phosphopantothenoyl-L-cysteine <=> Pantetheine 4'-phosphate. (R)-4'-Phosphopantothenoyl-L-cysteine <=> Pantetheine 4'-phosphate + CO2 (R03269, EC 4.1.1.36). Catalysed by phosphopantothenoylcysteine decarboxylase / phosphopantothenate---cysteine ligase: coaBC.
* Pantetheine 4'-phosphate <=> Dephospho-CoA. ATP + Pantetheine 4'-phosphate <=> Diphosphate + Dephospho-CoA (R03035, EC 2.7.7.3). Catalysed by pantetheine-phosphate adenylyltransferase: coaD (NQ502_00915).
* Acetyl-CoA <=> 5-Methyl-5,6,7,8-tetrahydromethanopterin. Acetyl-CoA + 5,6,7,8-Tetrahydromethanopterin <=> CoA + 5-Methyl-5,6,7,8-tetrahydromethanopterin + CO (R09096). Catalysed by acetyl-CoA decarbonylase/synthase, CODH/ACS complex subunit delta: acsD; acetyl-CoA decarbonylase/synthase, CODH/ACS complex subunit gamma: acsC.
* 2-Oxo-3-hydroxy-4-phosphobutanoate <=> O-Phospho-4-hydroxy-L-threonine. O-Phospho-4-hydroxy-L-threonine + 2-Oxoglutarate <=> 2-Oxo-3-hydroxy-4-phosphobutanoate + L-Glutamate (R05085, EC 2.6.1.52). Catalysed by phosphoserine aminotransferase: serC.
* Thiamin monophosphate <=> Thiamine. Thiamin monophosphate + H2O <=> Thiamine + Orthophosphate (R02135, EC 3.1.3.100). Catalysed by ribosome biogenesis GTPase / thiamine phosphate phosphatase: rsgA (NQ502_14035), rsgA (NQ502_18945).
* Thiamine <=> Thiamin diphosphate. ATP + Thiamine <=> AMP + Thiamin diphosphate (R00619, EC 2.7.6.2). Catalysed by thiamine pyrophosphokinase: NQ502_14045.
* 2-trans,6-trans-Farnesal <=> Farnesoic acid. 2-trans,6-trans-Farnesal + NAD+ + H2O <=> Farnesoic acid + NADH + H+ (R08146, EC 1.2.1.3). Catalysed by aldehyde dehydrogenase (NAD+): NQ502_14925.
* Dethiobiotin <=> Biotin. Dethiobiotin + Sulfur donor + 2 S-Adenosyl-L-methionine + 2 e- + 2 H+ <=> Biotin + 2 L-Methionine + 2 5'-Deoxyadenosine (R01078, EC 2.8.1.6). Catalysed by biotin synthase: hydE (NQ502_18620).
* Starch <=> Maltodextrin. Starch + n H2O <=> (n+1) Maltodextrin (R11261, EC 3.2.1.68). Catalysed by isoamylase: glgX (NQ502_17245).
* L-Threonine <=> 2-Oxobutanoate. L-Threonine <=> 2-Oxobutanoate + Ammonia (R00996, EC 4.3.1.19). Catalysed by threonine dehydratase: ilvA (NQ502_01655).
* dUMP <=> dTMP. dUMP + 5,10-Methylenetetrahydrofolate <=> Dihydrofolate + dTMP (R02101, EC 2.1.1.45). Catalysed by thymidylate synthase: thyA (NQ502_16460).
* Eriodictyol <=> 3-Hydroxyphloretin. Eriodictyol + NADH + H+ <=> 3-Hydroxyphloretin + NAD+ (R13072). Catalysed by flavanone/flavanol-cleaving reductase: NQ502_06360.
* Naringenin <=> Phloretin. Naringenin + NADH + H+ <=> Phloretin + NAD+ (R13073). Catalysed by flavanone/flavanol-cleaving reductase: NQ502_06360.
* Ammonia <=> L-Glutamine. ATP + L-Glutamate + Ammonia <=> ADP + Orthophosphate + L-Glutamine (R00253, EC 6.3.1.2). Catalysed by glutamine synthetase: NQ502_04060, glnA (NQ502_06270), glnA (NQ502_12360).
* L-Tyrosine <=> 3-(4-Hydroxyphenyl)pyruvate. L-Tyrosine + 2-Oxoglutarate <=> 3-(4-Hydroxyphenyl)pyruvate + L-Glutamate (R00734, EC 2.6.1.1, 2.6.1.9). Catalysed by histidinol-phosphate aminotransferase: hisC; aspartate aminotransferase: NQ502_18095.
* Propanoyl-CoA <=> Propenoyl-CoA. Electron-transferring flavoprotein + Propanoyl-CoA <=> Reduced electron-transferring flavoprotein + Propenoyl-CoA (R04432, EC 1.3.8.1). Catalysed by butyryl-CoA dehydrogenase: NQ502_18165, NQ502_18180.
* O-Phospho-L-homoserine <=> L-Threonine. O-Phospho-L-homoserine + H2O <=> L-Threonine + Orthophosphate (R01466, EC 4.2.3.1). Catalysed by threonine synthase: thrC (NQ502_18520).
* Pantothenate <=> D-4'-Phosphopantothenate. ATP + Pantothenate <=> ADP + D-4'-Phosphopantothenate (R03018, EC 2.7.1.33). Catalysed by type III pantothenate kinase: NQ502_03070.
* L-Ribulose 5-phosphate <=> D-Xylulose 5-phosphate (R05850, EC 5.1.3.4). Catalysed by L-ribulose-5-phosphate 4-epimerase: araD (NQ502_15460).
* GTP <=> (8S)-3',8-Cyclo-7,8-dihydroguanosine 5'-triphosphate. GTP + S-Adenosyl-L-methionine + Reduced acceptor <=> (8S)-3',8-Cyclo-7,8-dihydroguanosine 5'-triphosphate + 5'-Deoxyadenosine + L-Methionine + Acceptor (R09394, EC 4.1.99.22). Catalysed by GTP 3',8-cyclase: moaA (NQ502_15185).
* (8S)-3',8-Cyclo-7,8-dihydroguanosine 5'-triphosphate <=> Precursor Z. (8S)-3',8-Cyclo-7,8-dihydroguanosine 5'-triphosphate + H2O <=> Precursor Z + Diphosphate (R11372, EC 4.6.1.17). Catalysed by cyclic pyranopterin monophosphate synthase: moaC (NQ502_15180).
* Molybdopterin <=> Adenylated molybdopterin. ATP + Molybdopterin <=> Diphosphate + Adenylated molybdopterin (R09726, EC 2.7.7.75). Catalysed by molybdopterin adenylyltransferase: NQ502_15190.
* L-Serine <=> Pyruvate. L-Serine <=> Pyruvate + Ammonia (R00220, EC 4.3.1.19). Catalysed by threonine dehydratase: ilvA.
* 3-Aminopropanal <=> beta-Alanine. 3-Aminopropanal + NAD+ + H2O <=> beta-Alanine + NADH + H+ (R00904, EC 1.2.1.3). Catalysed by aldehyde dehydrogenase (NAD+): NQ502_14925.
* N4-Acetylaminobutanal <=> 4-Acetamidobutanoate. N4-Acetylaminobutanal + NAD+ + H2O <=> 4-Acetamidobutanoate + NADH + H+ (R05050, EC 1.2.1.3). Catalysed by aldehyde dehydrogenase (NAD+): NQ502_14925.
* Dihydrolipoylprotein <=> Lipoylprotein. Dihydrolipoylprotein + NAD+ <=> Lipoylprotein + NADH + H+ (R03815, EC 1.8.1.4). Catalysed by dihydrolipoyl dehydrogenase: lpdA.
* 2,5-Dioxopentanoate <=> 2-Oxoglutarate. 2,5-Dioxopentanoate + NADP+ + H2O <=> 2-Oxoglutarate + NADPH + H+ (R00264, EC 1.2.1.3). Catalysed by aldehyde dehydrogenase (NAD+): NQ502_14925.
* (S)-1-Pyrroline-5-carboxylate <=> L-Proline. L-Proline + NAD+ <=> (S)-1-Pyrroline-5-carboxylate + NADH + H+ (R01248, EC 1.5.1.2). Catalysed by pyrroline-5-carboxylate reductase: proC.
* dTDP-4-oxo-6-deoxy-D-glucose <=> dTDP-4-amino-4,6-dideoxy-D-galactose. dTDP-4-amino-4,6-dideoxy-D-galactose + 2-Oxoglutarate <=> dTDP-4-oxo-6-deoxy-D-glucose + L-Glutamate (R04438, EC 2.6.1.59). Catalysed by dTDP-4-amino-4,6-dideoxygalactose transaminase: rffA (NQ502_13735).
